blankName (saracardoso/Metabolic_Models): Transport reactions (part 8 of 20)
Organism: Homo sapiens
4034 reactions and 586 genes.

- Na+ [extracellular] + phenylalanine [extracellular] + tyrosine [cytosol] -> Na+ [cytosol] + phenylalanine [cytosol] + tyrosine [extracellular]. MAR05683, encoded by SLC7A6. PMID 14770309, 14770310.
- Na+ [extracellular] + phenylalanine [cytosol] + tyrosine [extracellular] -> Na+ [cytosol] + phenylalanine [extracellular] + tyrosine [cytosol]. MAR05698, encoded by SLC7A6. PMID 14770309, 14770310.
- Na+ [extracellular] + phenylalanine [extracellular] + proline [cytosol] -> Na+ [cytosol] + phenylalanine [cytosol] + proline [extracellular]. MAR05686, encoded by SLC7A6. PMID 14770309, 14770310.
- Na+ [extracellular] + phenylalanine [cytosol] + proline [extracellular] -> Na+ [cytosol] + phenylalanine [extracellular] + proline [cytosol]. MAR05743, encoded by SLC7A6. PMID 14770309, 14770310.
- Na+ [extracellular] + phenylalanine [extracellular] + valine [cytosol] -> Na+ [cytosol] + phenylalanine [cytosol] + valine [extracellular]. MAR05688, encoded by SLC7A6. PMID 14770309, 14770310.
- Na+ [extracellular] + phenylalanine [cytosol] + valine [extracellular] -> Na+ [cytosol] + phenylalanine [extracellular] + valine [cytosol]. MAR05773, encoded by SLC7A6. PMID 14770309, 14770310.
- Na+ [extracellular] + phenylalanine [extracellular] + threonine [cytosol] -> Na+ [cytosol] + phenylalanine [cytosol] + threonine [extracellular]. MAR05689, encoded by SLC7A6. PMID 14770309, 14770310.
- Na+ [extracellular] + phenylalanine [cytosol] + threonine [extracellular] -> Na+ [cytosol] + phenylalanine [extracellular] + threonine [cytosol]. MAR05788, encoded by SLC7A6. PMID 14770309, 14770310.
- chloride [extracellular] + 2 Na+ [extracellular] + phenylalanine [extracellular] -> chloride [cytosol] + 2 Na+ [cytosol] + phenylalanine [cytosol]. Transport of L-Phenylalanine by Atb0 Transporter, encoded by SLC6A14. PMID 18195088. Closed in the default model.
- ornithine [extracellular] + phenylalanine [cytosol] -> ornithine [cytosol] + phenylalanine [extracellular]. MAR05945, encoded by SLC7A9 and SLC7A6 and SLC3A1. PMID 14770309, 14770310. Closed in the default model.
- Na+ [extracellular] + ornithine [cytosol] + tyrosine [extracellular] -> Na+ [cytosol] + ornithine [extracellular] + tyrosine [cytosol]. MAR05864, encoded by SLC7A6. PMID 14770309, 14770310.
- ornithine [extracellular] + tryptophan [cytosol] -> ornithine [cytosol] + tryptophan [extracellular]. MAR05944, encoded by SLC7A9 and SLC7A6 and SLC3A1. PMID 14770309, 14770310. Closed in the default model.
- Na+ [extracellular] + ornithine [cytosol] + proline [extracellular] -> Na+ [cytosol] + ornithine [extracellular] + proline [cytosol]. MAR05879, encoded by SLC7A6. PMID 14770309, 14770310.
- ornithine [extracellular] + tyrosine [cytosol] -> ornithine [cytosol] + tyrosine [extracellular]. MAR05946, encoded by SLC7A9 and SLC7A6 and SLC3A1. PMID 14770309, 14770310. Closed in the default model.
- Na+ [extracellular] + ornithine [cytosol] + valine [extracellular] -> Na+ [cytosol] + ornithine [extracellular] + valine [cytosol]. MAR05889, encoded by SLC7A6. PMID 14770309, 14770310.
- ornithine [extracellular] + proline [cytosol] -> ornithine [cytosol] + proline [extracellular]. MAR05949, encoded by SLC7A9 and SLC7A6 and SLC3A1. PMID 14770309, 14770310. Closed in the default model.
- Na+ [extracellular] + ornithine [cytosol] + threonine [extracellular] -> Na+ [cytosol] + ornithine [extracellular] + threonine [cytosol]. MAR05894, encoded by SLC7A6. PMID 14770309, 14770310.
- ornithine [extracellular] + valine [cytosol] -> ornithine [cytosol] + valine [extracellular]. MAR05951, encoded by SLC7A9 and SLC7A6 and SLC3A1. PMID 14770309, 14770310. Closed in the default model.
- lysine [mitochondria] + ornithine [cytosol] + H+ [inner mitochondria] -> H+ [mitochondria] + lysine [cytosol] + ornithine [mitochondria]. MAR06301, encoded by SLC25A15 or SLC25A2. PMID 14598172.
- lysine [cytosol] + Na+ [extracellular] + proline [extracellular] -> lysine [extracellular] + Na+ [cytosol] + proline [cytosol]. MAR05877, encoded by SLC7A6. PMID 14770309, 14770310.
- lysine [extracellular] + proline [cytosol] -> lysine [cytosol] + proline [extracellular]. MAR05917, encoded by SLC7A9 and SLC7A6 and SLC3A1. PMID 14770309, 14770310. Closed in the default model.
- lysine [cytosol] + Na+ [extracellular] + valine [extracellular] -> lysine [extracellular] + Na+ [cytosol] + valine [cytosol]. MAR05887, encoded by SLC7A6. PMID 14770309, 14770310.
- lysine [extracellular] + valine [cytosol] -> lysine [cytosol] + valine [extracellular]. MAR05919, encoded by SLC7A9 and SLC7A6 and SLC3A1. PMID 14770309, 14770310. Closed in the default model.
- lysine [cytosol] + Na+ [extracellular] + threonine [extracellular] -> lysine [extracellular] + Na+ [cytosol] + threonine [cytosol]. MAR05892, encoded by SLC7A6. PMID 14770309, 14770310.
- lysine [extracellular] + threonine [cytosol] -> lysine [cytosol] + threonine [extracellular]. MAR05920, encoded by SLC7A9 and SLC7A6 and SLC3A1. PMID 14770309, 14770310. Closed in the default model.
- lysine [cytosol] + ornithine [mitochondria] + H+ [inner mitochondria] -> H+ [mitochondria] + lysine [mitochondria] + ornithine [cytosol]. MAR06302, encoded by SLC25A15 or SLC25A2. PMID 14598172.
- H+ [cytosol] + lysine [mitochondria] -> H+ [mitochondria] + lysine [cytosol]. MAR06321, encoded by SLC25A15 or SLC25A2. PMID 14598172, 8132483.
- lysine [cytosol] -> lysine [peroxisome]. MAR08016, no gene assigned.
- lysine [cytosol] <-> lysine [nucleus]. MAR08918, no gene assigned.
- threonine [extracellular] -> threonine [cytosol]. MAR05091, encoded by (SLC7A8 and SLC3A2) or SLC7A2 or SLC7A5 or SLC36A1 or SLC7A10 or SLC7A1 or SLC43A1 or SLC7A7 or SLC7A3 or SLC43A2. PMID 12930836, 16288981, 911815, 10049700, 10574970, 11389679, 11557028, 11564694, 12824232, 14574404. Closed in the default model.
- serine [cytosol] + threonine [extracellular] <-> serine [extracellular] + threonine [cytosol]. MAR05509, encoded by SLC7A5. PMID 14770309, 14770310.
- serine [extracellular] -> serine [cytosol]. MAR05079, encoded by (SLC7A8 and SLC3A2) or SLC7A2 or SLC7A5 or SLC36A1 or SLC7A10 or SLC7A1 or SLC43A1 or SLC7A7 or SLC7A3 or SLC43A2. PMID 12930836, 16288981, 911815, 10049700, 10574970, 11389679, 11557028, 11564694, 12824232, 14574404. Closed in the default model.
- serine [cytosol] + tryptophan [extracellular] <-> serine [extracellular] + tryptophan [cytosol]. MAR05501, encoded by SLC7A5. PMID 14770309, 14770310.
- serine [cytosol] + tyrosine [extracellular] <-> serine [extracellular] + tyrosine [cytosol]. MAR05503, encoded by SLC7A5. PMID 14770309, 14770310.
- proline [cytosol] + serine [extracellular] <-> proline [extracellular] + serine [cytosol]. MAR05506, encoded by SLC7A5. PMID 14770309, 14770310.
- Na+ [extracellular] + proline [extracellular] -> Na+ [cytosol] + proline [cytosol]. MAR05322, encoded by SLC6A7 or SLC6A15 or SLC38A1 or SLC38A2 or SLC38A4 or SLC6A20. PMID 12845534, 10823827, 11452978, 15632147. Closed in the default model.
- proline [cytosol] -> proline [extracellular]. MAR05087, encoded by SLC7A2 or SLC7A8 or SLC7A5 or SLC36A1 or SLC7A1 or SLC43A1 or SLC7A7 or SLC7A3 or SLC43A2. PMID 12930836, 16288981, 911815, 10049700, 10574970, 11389679, 11557028, 11564694, 12824232, 14574404. Closed in the default model.
- proline [cytosol] + tryptophan [extracellular] <-> proline [extracellular] + tryptophan [cytosol]. MAR05527, encoded by SLC7A5 or ABCA1. PMID 14770309, 14770310.
- proline [cytosol] + tyrosine [extracellular] <-> proline [extracellular] + tyrosine [cytosol]. MAR05544, encoded by SLC7A5. PMID 14770309, 14770310.
- proline [cytosol] + valine [extracellular] <-> proline [extracellular] + valine [cytosol]. MAR05564, encoded by SLC7A5. PMID 14770309, 14770310.
- proline [cytosol] + threonine [extracellular] <-> proline [extracellular] + threonine [cytosol]. MAR05565, encoded by SLC7A5. PMID 14770309, 14770310.
- Na+ [extracellular] + proline [extracellular] + serine [cytosol] -> Na+ [cytosol] + proline [cytosol] + serine [extracellular]. MAR05740, encoded by SLC7A6. PMID 14770309, 14770310.
- Na+ [extracellular] + proline [cytosol] + serine [extracellular] -> Na+ [cytosol] + proline [extracellular] + serine [cytosol]. MAR05641, encoded by SLC7A6 or SLC7A5. PMID 14770309, 14770310.
- methionine [cytosol] + Na+ [extracellular] + proline [extracellular] -> methionine [extracellular] + Na+ [cytosol] + proline [cytosol]. MAR05741, encoded by SLC7A6. PMID 14770309, 14770310.
- methionine [extracellular] + Na+ [extracellular] + proline [cytosol] -> methionine [cytosol] + Na+ [cytosol] + proline [extracellular]. MAR05656, encoded by SLC7A6 or SLC7A5. PMID 14770309, 14770310.
- methionine [cytosol] + Na+ [extracellular] + valine [extracellular] -> methionine [extracellular] + Na+ [cytosol] + valine [cytosol]. MAR05771, encoded by SLC7A6. PMID 14770309, 14770310.
- methionine [extracellular] + Na+ [extracellular] + valine [cytosol] -> methionine [cytosol] + Na+ [cytosol] + valine [extracellular]. MAR05658, encoded by SLC7A6 or SLC7A5. PMID 14770309, 14770310.
- methionine [cytosol] + Na+ [extracellular] + threonine [extracellular] -> methionine [extracellular] + Na+ [cytosol] + threonine [cytosol]. MAR05786, encoded by SLC7A6. PMID 14770309, 14770310.
- methionine [extracellular] + Na+ [extracellular] + threonine [cytosol] -> methionine [cytosol] + Na+ [cytosol] + threonine [extracellular]. MAR05659, encoded by SLC7A6 or SLC7A5. PMID 14770309, 14770310.
- methionine [cytosol] -> methionine [mitochondria]. MAR05112, no gene assigned. PMID 911815, 12930836, 16288981. Closed in the default model.
- Na+ [extracellular] + threonine [extracellular] -> Na+ [cytosol] + threonine [cytosol]. MAR05326, encoded by SLC6A15 or SLC38A1 or SLC38A2 or SLC38A4 or SLC6A14. PMID 12845534, 10823827, 11452978, 15632147. Closed in the default model.
- threonine [cytosol] + tryptophan [extracellular] <-> threonine [extracellular] + tryptophan [cytosol]. MAR05530, encoded by SLC7A5 or ABCA1. PMID 14770309, 14770310.
- threonine [cytosol] + valine [extracellular] <-> threonine [extracellular] + valine [cytosol]. MAR05572, encoded by SLC7A5. PMID 14770309, 14770310.
- Na+ [extracellular] + serine [cytosol] + threonine [extracellular] -> Na+ [cytosol] + serine [extracellular] + threonine [cytosol]. MAR05785, encoded by SLC7A6 or SLC1A5 or SLC1A4. PMID 14770309, 14770310.
- serine [cytosol] + valine [extracellular] <-> serine [extracellular] + valine [cytosol]. MAR05508, encoded by SLC7A5. PMID 14770309, 14770310.
- Na+ [extracellular] + serine [extracellular] + tryptophan [cytosol] -> Na+ [cytosol] + serine [cytosol] + tryptophan [extracellular]. MAR05636, encoded by SLC7A6 or SLC7A5. PMID 14770309, 14770310.
- Na+ [extracellular] + serine [cytosol] + tryptophan [extracellular] -> Na+ [cytosol] + serine [extracellular] + tryptophan [cytosol]. MAR05665, encoded by SLC7A6 or SLC7A5. PMID 14770309, 14770310.
- Na+ [extracellular] + serine [extracellular] + tyrosine [cytosol] -> Na+ [cytosol] + serine [cytosol] + tyrosine [extracellular]. MAR05638, encoded by SLC7A6 or SLC7A5. PMID 14770309, 14770310.
- Na+ [extracellular] + serine [cytosol] + tyrosine [extracellular] -> Na+ [cytosol] + serine [extracellular] + tyrosine [cytosol]. MAR05695, encoded by SLC7A6. PMID 14770309, 14770310.
- Na+ [extracellular] + serine [extracellular] + valine [cytosol] -> Na+ [cytosol] + serine [cytosol] + valine [extracellular]. MAR05643, encoded by SLC7A6 or SLC7A5. PMID 14770309, 14770310.
- Na+ [extracellular] + serine [cytosol] + valine [extracellular] -> Na+ [cytosol] + serine [extracellular] + valine [cytosol]. MAR05770, encoded by SLC7A6. PMID 14770309, 14770310.
- Na+ [extracellular] + serine [extracellular] + threonine [cytosol] -> Na+ [cytosol] + serine [cytosol] + threonine [extracellular]. MAR05644, encoded by SLC7A6 or SLC1A5 or SLC1A4. PMID 14770309, 14770310.
- cystine [extracellular] + serine [cytosol] -> cystine [cytosol] + serine [extracellular]. MAR08687, encoded by SLC7A9 and SLC7A6 and SLC3A1. Closed in the default model.
- H+ [extracellular] + serine [extracellular] -> H+ [cytosol] + serine [cytosol]. MAR06374, encoded by SLC36A1 or SLC36A4 or SLC36A3 or SLC36A2. PMID 12748860.
- serine [cytosol] -> serine [mitochondria]. MAR05114, encoded by SFXN1 or SFXN3. PMID 30442778.
- serine [cytosol] -> serine [peroxisome]. MAR04468, no gene assigned. Closed in the default model.
- Na+ [extracellular] + serine [extracellular] -> Na+ [cytosol] + serine [cytosol]. MAR06375, encoded by SLC6A15 or SLC38A1 or SLC38A2 or SLC38A4 or SLC6A19 or SLC6A14. PMID 12845534, 10823827, 11452978, 15632147. Closed in the default model.
- H+ [cytosol] + Na+ [extracellular] + serine [extracellular] -> H+ [extracellular] + Na+ [cytosol] + serine [cytosol]. MAR06381, encoded by SLC38A5 or SLC38A1 or SLC38A2 or SLC38A4 or SLC6A14. PMID 12845534. Closed in the default model.
- H+ [cytosol] + 2 Na+ [extracellular] + serine [extracellular] -> H+ [extracellular] + 2 Na+ [cytosol] + serine [cytosol]. MAR08735, encoded by SLC38A5.
- chloride [extracellular] + 2 Na+ [extracellular] + serine [extracellular] -> chloride [cytosol] + 2 Na+ [cytosol] + serine [cytosol]. MAR09600, encoded by SLC6A9 or SLC6A14.
- chloride [extracellular] + Na+ [extracellular] + serine [extracellular] -> chloride [cytosol] + Na+ [cytosol] + serine [cytosol]. Serine Transport by B0At3, encoded by CLTRN and SLC6A18. Closed in the default model.
- Na+ [extracellular] + threonine [extracellular] + tryptophan [cytosol] -> Na+ [cytosol] + threonine [cytosol] + tryptophan [extracellular]. MAR05787, encoded by SLC7A6. PMID 14770309, 14770310.
- threonine [cytosol] + tyrosine [extracellular] -> threonine [extracellular] + tyrosine [cytosol]. MAR05547, encoded by SLC7A5 or SLC4A5. PMID 14770309, 14770310. Closed in the default model.
- Na+ [extracellular] + threonine [extracellular] + tyrosine [cytosol] -> Na+ [cytosol] + threonine [cytosol] + tyrosine [extracellular]. MAR05789, encoded by SLC7A6. PMID 14770309, 14770310.
- Na+ [extracellular] + threonine [cytosol] + tryptophan [extracellular] -> Na+ [cytosol] + threonine [extracellular] + tryptophan [cytosol]. MAR05674, encoded by SLC7A6 or SLC7A5. PMID 14770309, 14770310.
- Na+ [extracellular] + proline [cytosol] + threonine [extracellular] -> Na+ [cytosol] + proline [extracellular] + threonine [cytosol]. MAR05792, encoded by SLC7A6. PMID 14770309, 14770310.
- Na+ [extracellular] + proline [extracellular] + tryptophan [cytosol] -> Na+ [cytosol] + proline [cytosol] + tryptophan [extracellular]. MAR05742, encoded by SLC7A6. PMID 14770309, 14770310.
- Na+ [extracellular] + proline [cytosol] + tryptophan [extracellular] -> Na+ [cytosol] + proline [extracellular] + tryptophan [cytosol]. MAR05671, encoded by SLC7A6 or SLC7A5. PMID 14770309, 14770310.
- Na+ [extracellular] + proline [extracellular] + tyrosine [cytosol] -> Na+ [cytosol] + proline [cytosol] + tyrosine [extracellular]. MAR05744, encoded by SLC7A6. PMID 14770309, 14770310.
- Na+ [extracellular] + proline [cytosol] + tyrosine [extracellular] -> Na+ [cytosol] + proline [extracellular] + tyrosine [cytosol]. MAR05701, encoded by SLC7A6. PMID 14770309, 14770310.
- Na+ [extracellular] + proline [extracellular] + valine [cytosol] -> Na+ [cytosol] + proline [cytosol] + valine [extracellular]. MAR05748, encoded by SLC7A6. PMID 14770309, 14770310.
- Na+ [extracellular] + proline [cytosol] + valine [extracellular] -> Na+ [cytosol] + proline [extracellular] + valine [cytosol]. MAR05777, encoded by SLC7A6. PMID 14770309, 14770310.
- Na+ [extracellular] + proline [extracellular] + threonine [cytosol] -> Na+ [cytosol] + proline [cytosol] + threonine [extracellular]. MAR05749, encoded by SLC7A6. PMID 14770309, 14770310.
- glutamate [mitochondria] + proline [cytosol] -> glutamate [cytosol] + proline [mitochondria]. MAR04963, no gene assigned. PMID 11004451, 8898903. Closed in the default model.
- cystine [extracellular] + glutamate [cytosol] -> cystine [cytosol] + glutamate [extracellular]. MAR04931, encoded by SLC7A11 and SLC3A2. PMID 14770309, 14770310.
- glutamate [extracellular] + H+ [extracellular] + K+ [cytosol] + 3 Na+ [extracellular] -> glutamate [cytosol] + H+ [cytosol] + K+ [extracellular] + 3 Na+ [cytosol]. MAR04932, encoded by SLC1A3 or SLC1A6 or SLC1A1 or SLC1A2 or SLC1A7. PMID 14530974. Closed in the default model.
- ATP [cytosol] + glutamate [cytosol] + H2O [cytosol] -> ADP [cytosol] + glutamate [extracellular] + H+ [cytosol] + Pi [cytosol]. MAR05332, encoded by SLC17A6 or SLC17A7 or SLC17A8. Closed in the default model.
- glutamate [extracellular] + Na+ [extracellular] -> glutamate [cytosol] + Na+ [cytosol]. MAR05330, encoded by SLC1A3 or SLC1A6 or SLC1A1 or SLC1A2 or SLC1A7 or SLC6A19 or SLC25A20. PMID 10823827. Closed in the default model.
- aspartate [mitochondria] + glutamate [cytosol] + H+ [inner mitochondria] -> aspartate [cytosol] + glutamate [mitochondria] + H+ [mitochondria]. MAR03825, encoded by SLC25A13 or SLC25A12. PMID 14598172, 18406340.
- aspartate [cytosol] -> aspartate [extracellular]. MAR09737, no gene assigned. Closed in the default model.
- aspartate [extracellular] + Na+ [extracellular] -> aspartate [cytosol] + Na+ [cytosol]. MAR05328, encoded by SLC1A3 or SLC1A6 or SLC1A1 or SLC1A2 or SLC25A20. PMID 10823827. Closed in the default model.
- 3-sulfinoalanine [cytosol] + aspartate [mitochondria] <-> 3-sulfinoalanine [mitochondria] + aspartate [cytosol]. MAR03863, encoded by SLC25A13 or SLC25A12.
- 3-sulfinoalanine [mitochondria] + glutamate [cytosol] + H+ [inner mitochondria] -> 3-sulfinoalanine [cytosol] + glutamate [mitochondria] + H+ [mitochondria]. MAR03864, encoded by SLC25A13 or SLC25A12.
- aspartate [extracellular] + H+ [extracellular] + K+ [cytosol] + 3 Na+ [extracellular] -> aspartate [cytosol] + H+ [cytosol] + K+ [extracellular] + 3 Na+ [cytosol]. MAR05447, encoded by SLC1A3 or SLC1A6 or SLC1A1 or SLC1A2 or SLC1A7. PMID 14530974. Closed in the default model.
- aspartate [extracellular] + Na+ [extracellular] + proline [cytosol] -> aspartate [cytosol] + Na+ [cytosol] + proline [extracellular]. Aspartate Intake by System Asct-1 Transporter, encoded by SLC1A4. PMID 14502423, 11824937.
- H+ [extracellular] + proline [extracellular] -> H+ [cytosol] + proline [cytosol]. MAR06373, encoded by SLC36A1 or SLC36A4 or SLC36A3 or SLC36A2. PMID 12748860.
- proline [cytosol] + H+ [inner mitochondria] -> H+ [mitochondria] + proline [mitochondria]. MAR05125, no gene assigned. PMID 11004451. Closed in the default model.
- proline [mitochondria] + H+ [inner mitochondria] -> H+ [mitochondria] + proline [cytosol]. MAR05126, no gene assigned.
- H+ [lysosome] + proline [lysosome] <-> H+ [cytosol] + proline [cytosol]. Transport of L-Proline   via Proton Symport, Reversible, Lysosomal (EC 1.14.11.2), encoded by SLC36A1. PMID 11390972, 11959859.
- proline [cytosol] -> proline [mitochondria]. Transport of L-Proline, Mitochondrial (EC 1.5.99.8), no gene assigned. Closed in the default model.
- H2O + L-Prolinylglycine <-> glycine + proline in the cytosol. Hydrolysis of Glycylproline, encoded by PEPD. PMID 15552267.
- H2O + Glycyl-Glycine <-> 2 glycine in the cytosol. Hydrolysis of Glycylycine for Uptake, encoded by CNDP2 or CNDP1. PMID 6993048, 4652039, 4919261, 20178671, 12473676.
- H2O + Glycylsarcosine <-> glycine + sarcosine in the cytosol. Hydrolysis of Glycylsarcosine for Uptake, encoded by TPP1. PMID 6746633, 4778946, 7171621, 3293467.
- H2O + Glycylproline <-> glycine + proline in the cytosol. Hydrolysis of Prolylglycine, encoded by PEPD. PMID 14580160, 2317925, 18340504.
- glutamate [extracellular] + Na+ [extracellular] + proline [cytosol] -> glutamate [cytosol] + Na+ [cytosol] + proline [extracellular]. Glutamate Intake by System Asct-1 Transporter, encoded by SLC1A4. PMID 14502423, 11824937.
- glutamate [cytosol] + H+ [cytosol] -> glutamate [mitochondria] + H+ [mitochondria]. MAR05122, encoded by SLC25A22 or SLC25A18. PMID 14598172, 8132483. Closed in the default model.
- glutamate [cytosol] <-> glutamate [endoplasmic reticulum]. MAR08888, no gene assigned.
- glutamate [cytosol] + orotate [extracellular] -> glutamate [extracellular] + orotate [cytosol]. Orotate-Glutamate Antiport (EC 3.1.1.31), encoded by SLC22A7. Closed in the default model.
- chloride [extracellular] + glutamate [extracellular] + Na+ [extracellular] -> chloride [cytosol] + glutamate [cytosol] + Na+ [cytosol]. Glutamate Transport by B0At3, encoded by CLTRN and SLC6A18. Closed in the default model.
- orotate [cytosol] <-> orotate [extracellular]. MAR04875, no gene assigned. PMID 7419607.
- H+ [extracellular] + orotate [extracellular] -> H+ [cytosol] + orotate [cytosol]. Orotate Transporter, no gene assigned. PMID 21749716. Closed in the default model.
- 2 Na+ [extracellular] + proline [extracellular] -> 2 Na+ [cytosol] + proline [cytosol]. MAR08938, encoded by SLC6A7. Closed in the default model.
- chloride [extracellular] + Na+ [extracellular] + proline [extracellular] -> chloride [cytosol] + Na+ [cytosol] + proline [cytosol]. MAR09617, encoded by SLC6A7. Closed in the default model.
- chloride [extracellular] + 2 Na+ [extracellular] + proline [extracellular] -> chloride [cytosol] + 2 Na+ [cytosol] + proline [cytosol]. Transport of L-Proline by the Apical Imino Amino Acid Transporters, encoded by CLTRN and SLC6A20. PMID 19657969, 15632147, 18195088, 18400692. Closed in the default model.
- sarcosine [cytosol] <-> sarcosine [extracellular]. MAR04982, no gene assigned. PMID 11004451, 4684694, 5096515, 7388024.
- sarcosine [cytosol] <-> sarcosine [mitochondria]. MAR08731, no gene assigned.
- sarcosine [cytosol] <-> sarcosine [peroxisome]. MAR03850, no gene assigned.
- Na+ [extracellular] + threonine [extracellular] + valine [cytosol] -> Na+ [cytosol] + threonine [cytosol] + valine [extracellular]. MAR05794, encoded by SLC7A6. PMID 14770309, 14770310.
- Na+ [extracellular] + threonine [cytosol] + tyrosine [extracellular] -> Na+ [cytosol] + threonine [extracellular] + tyrosine [cytosol]. MAR05704, encoded by SLC7A6. PMID 14770309, 14770310.
- chloride [extracellular] + 2 Na+ [extracellular] + threonine [extracellular] -> chloride [cytosol] + 2 Na+ [cytosol] + threonine [cytosol]. Transport of L-Threonine by Atb0 Transporter, encoded by SLC6A14. PMID 18195088. Closed in the default model.
- Na+ [extracellular] + threonine [cytosol] + valine [extracellular] -> Na+ [cytosol] + threonine [extracellular] + valine [cytosol]. MAR05779, encoded by SLC7A6. PMID 14770309, 14770310.
- valine [cytosol] -> valine [extracellular]. MAR05089, encoded by (SLC7A8 and SLC3A2) or SLC7A2 or SLC7A5 or SLC36A1 or SLC7A1 or SLC43A1 or SLC7A7 or SLC7A3 or SLC43A2. PMID 12930836, 16288981, 911815, 10049700, 10574970, 11389679, 11557028, 11564694, 12824232, 14574404. Closed in the default model.
- Na+ [extracellular] + valine [extracellular] -> Na+ [cytosol] + valine [cytosol]. MAR05314, encoded by SLC6A15 or SLC6A19 or SLC6A14. PMID 12930836, 17322374. Closed in the default model.
- tryptophan [cytosol] + valine [extracellular] <-> tryptophan [extracellular] + valine [cytosol]. MAR05529, encoded by SLC7A5 or ABCA1. PMID 14770309, 14770310.
- Na+ [extracellular] + tryptophan [extracellular] -> Na+ [cytosol] + tryptophan [cytosol]. MAR05317, encoded by SLC6A19 or SLC6A14. Closed in the default model.
- tryptophan [cytosol] -> tryptophan [extracellular]. MAR05080, encoded by (SLC7A8 and SLC3A2) or SLC7A2 or SLC7A5 or SLC16A10 or SLC36A1 or SLC7A1 or SLC43A1 or SLC7A7 or SLC7A3 or SLC43A2. PMID 12930836, 16288981, 911815, 10049700, 10574970, 11389679, 11557028, 11564694, 12824232, 14574404. Closed in the default model.
- tryptophan [cytosol] + tyrosine [extracellular] <-> tryptophan [extracellular] + tyrosine [cytosol]. MAR05524, encoded by SLC7A5. PMID 14770309, 14770310.
- Na+ [extracellular] + tryptophan [extracellular] + tyrosine [cytosol] -> Na+ [cytosol] + tryptophan [cytosol] + tyrosine [extracellular]. MAR05668, encoded by SLC7A6 or SLC7A5. PMID 14770309, 14770310.
- Na+ [extracellular] + tryptophan [cytosol] + tyrosine [extracellular] -> Na+ [cytosol] + tryptophan [extracellular] + tyrosine [cytosol]. MAR05697, encoded by SLC7A6. PMID 14770309, 14770310.
- Na+ [extracellular] + tryptophan [extracellular] + valine [cytosol] -> Na+ [cytosol] + tryptophan [cytosol] + valine [extracellular]. MAR05673, encoded by SLC7A6 or SLC7A5. PMID 14770309, 14770310.
- Na+ [extracellular] + tryptophan [cytosol] + valine [extracellular] -> Na+ [cytosol] + tryptophan [extracellular] + valine [cytosol]. MAR05772, encoded by SLC7A6. PMID 14770309, 14770310.
- chloride [extracellular] + 2 Na+ [extracellular] + tryptophan [extracellular] -> chloride [cytosol] + 2 Na+ [cytosol] + tryptophan [cytosol]. Transport of L-Tryptophan by Atb0 Transporter, encoded by SLC6A14. PMID 18195088. Closed in the default model.
- tryptophan [cytosol] + 3-hydroxy-L-kynurenine [extracellular] <-> 3-hydroxy-L-kynurenine [cytosol] + tryptophan [extracellular]. Transport of 3-Hydroxy-L-Kynurenine, encoded by SLC7A5.
- chloride [extracellular] + Na+ [extracellular] + tryptophan [extracellular] -> chloride [cytosol] + Na+ [cytosol] + tryptophan [cytosol]. Tyrptophan Transport by B0At3, encoded by CLTRN and SLC6A18. Closed in the default model.
- tyrosine [cytosol] + valine [extracellular] <-> tyrosine [extracellular] + valine [cytosol]. MAR05546, encoded by SLC7A5. PMID 14770309, 14770310.
- Na+ [extracellular] + tyrosine [extracellular] -> Na+ [cytosol] + tyrosine [cytosol]. MAR05318, encoded by SLC6A19 or SLC6A14. Closed in the default model.
- tyrosine [cytosol] -> tyrosine [extracellular]. MAR05074, encoded by (SLC7A8 and SLC3A2) or SLC7A2 or SLC7A5 or SLC16A10 or SLC36A1 or SLC7A1 or SLC43A1 or SLC7A7 or SLC7A3 or SLC43A2. PMID 12930836, 16288981, 911815, 10049700, 10574970, 11389679, 11557028, 11564694, 12824232, 14574404. Closed in the default model.
- Na+ [extracellular] + tyrosine [extracellular] + valine [cytosol] -> Na+ [cytosol] + tyrosine [cytosol] + valine [extracellular]. MAR05703, encoded by SLC7A6. PMID 14770309, 14770310.
- Na+ [extracellular] + tyrosine [cytosol] + valine [extracellular] -> Na+ [cytosol] + tyrosine [extracellular] + valine [cytosol]. MAR05774, encoded by SLC7A6. PMID 14770309, 14770310.
- chloride [extracellular] + 2 Na+ [extracellular] + tyrosine [extracellular] -> chloride [cytosol] + 2 Na+ [cytosol] + tyrosine [cytosol]. Transport of L-Tyrosine by Atb0 Transporter, encoded by SLC6A14. PMID 18195088. Closed in the default model.
- tyrosine [cytosol] + H+ [inner mitochondria] -> H+ [mitochondria] + tyrosine [mitochondria]. MAR05099, no gene assigned. PMID 12930836, 16288981, 911815, 10049700, 10574970, 11389679, 11557028, 11564694, 12824232, 14574404. Closed in the default model.
- tyrosine [cytosol] -> tyrosine [mitochondria]. Vesicular Transport, no gene assigned. PMID 10049700, 10574970, 11389679, 11557028, 11564694, 12824232, 12930836, 14574404, 16288981, 911815.
- chloride [extracellular] + Na+ [extracellular] + tyrosine [extracellular] -> chloride [cytosol] + Na+ [cytosol] + tyrosine [cytosol]. Tyrosine Transport by B0At3, encoded by CLTRN and SLC6A18. Closed in the default model.
- valine [cytosol] + H+ [inner mitochondria] -> H+ [mitochondria] + valine [mitochondria]. MAR05118, no gene assigned. Closed in the default model.
- valine [cytosol] <-> valine [mitochondria]. Valine Reversible Mitochondrial Transport, no gene assigned. PMID 11004451.
- chloride [extracellular] + 2 Na+ [extracellular] + valine [extracellular] -> chloride [cytosol] + 2 Na+ [cytosol] + valine [cytosol]. MAR09598, encoded by SLC6A9 or SLC6A14.
- chloride [extracellular] + Na+ [extracellular] + valine [extracellular] -> chloride [cytosol] + Na+ [cytosol] + valine [cytosol]. Valine Transport by B0At3, encoded by CLTRN and SLC6A18. Closed in the default model.
- ornithine [extracellular] + threonine [cytosol] -> ornithine [cytosol] + threonine [extracellular]. MAR05952, encoded by SLC7A9 and SLC7A6 and SLC3A1. PMID 14770309, 14770310. Closed in the default model.
- threonine [cytosol] -> threonine [mitochondria]. MAR05117, no gene assigned. PMID 911815, 12930836, 16288981. Closed in the default model.
- chloride [extracellular] + methionine [extracellular] + 2 Na+ [extracellular] -> chloride [cytosol] + methionine [cytosol] + 2 Na+ [cytosol]. MAR09597, encoded by SLC6A9 or SLC6A14.
- chloride [extracellular] + methionine [extracellular] + Na+ [extracellular] -> chloride [cytosol] + methionine [cytosol] + Na+ [cytosol]. Methionine Transport by B0At3, encoded by CLTRN and SLC6A18. Closed in the default model.
- lysine [extracellular] + Na+ [extracellular] -> lysine [cytosol] + Na+ [cytosol]. MAR08917, encoded by SLC22A5 or SLC6A14.
- chloride [extracellular] + lysine [extracellular] + 2 Na+ [extracellular] -> chloride [cytosol] + lysine [cytosol] + 2 Na+ [cytosol]. MAR09596, encoded by SLC6A9 or SLC6A14.
- H+ [cytosol] + ornithine [mitochondria] -> H+ [mitochondria] + ornithine [cytosol]. MAR05105, encoded by SLC25A15 or SLC25A2. PMID 14598172, 8132483.
- citrulline [cytosol] + ornithine [mitochondria] -> citrulline [mitochondria] + ornithine [cytosol]. Mitochondrial Carrier (Mc) Tcdb:2.A.29.19.1, encoded by SLC25A2. PMID 14770309, 14770310. Closed in the default model.
- arginine [cytosol] + H+ [extracellular] + phenylalanine [extracellular] -> arginine [extracellular] + H+ [cytosol] + phenylalanine [cytosol]. Transport of Phenylalanine by Y+Lat1 Or Y+Lat2 with Symport of H, encoded by (SLC7A6 and SLC3A2) or (SLC7A7 and SLC3A2). PMID 11546643, 18195088.
- phenylalanine [cytosol] + H+ [inner mitochondria] -> H+ [mitochondria] + phenylalanine [mitochondria]. MAR05115, no gene assigned.
- phenylalanine [mitochondria] + H+ [inner mitochondria] -> H+ [mitochondria] + phenylalanine [cytosol]. MAR05116, no gene assigned. Closed in the default model.
- phenylalanine [cytosol] + 3-Methylhistidine [extracellular] -> phenylalanine [extracellular] + 3-Methylhistidine [cytosol]. Transport of Methyl-Histidine by System L Transport (Lat2) (EC 3.1.1.4), no gene assigned. PMID 2506342. Closed in the default model.
- chloride [extracellular] + Na+ [extracellular] + phenylalanine [extracellular] -> chloride [cytosol] + Na+ [cytosol] + phenylalanine [cytosol]. Phenylalanine Transport by B0At3, encoded by CLTRN and SLC6A18. Closed in the default model.
- Na+ [cytosol] + 3-Methylhistidine [cytosol] <-> Na+ [extracellular] + 3-Methylhistidine [extracellular]. Transport of Methyl-Histidine by System N Transport (EC 3.1.1.4), no gene assigned. PMID 2506342.
- leucine [cytosol] + 3-Methylhistidine [extracellular] -> leucine [extracellular] + 3-Methylhistidine [cytosol]. Transport of Methyl-Histidine by System L Transport (Lat1) (EC 3.1.1.4), no gene assigned. PMID 2506342. Closed in the default model.
- chloride [extracellular] + leucine [extracellular] + Na+ [extracellular] -> chloride [cytosol] + leucine [cytosol] + Na+ [cytosol]. Leucine Transport by B0At3, encoded by CLTRN and SLC6A18. Closed in the default model.
- cystine [extracellular] + leucine [cytosol] -> cystine [cytosol] + leucine [extracellular]. Transport of L-Cystine in Exchange of L-Leucine by B0, +At Transporter, encoded by SLC7A9 and SLC3A1. PMID 10958334, 19184091, 18195088, 11546643. Closed in the default model.
- leucine [cytosol] + 3-O-methyldopa [extracellular] <-> 3-O-methyldopa [cytosol] + leucine [extracellular]. Transport of 3-O-Methyldopa, no gene assigned. PMID 2095572.
- 3-O-methyldopa [cytosol] -> 3-O-methyldopa [mitochondria]. Transport of 3-Methoxy-Tyrosine into Mitochondrial, no gene assigned. Closed in the default model.
- H2O + Leucylleucine <-> 2 leucine in the cytosol. Hydrolysis of Leucylleucine, encoded by LAP3. PMID 1908238, 1931152.
- histidine [cytosol] + H+ [inner mitochondria] -> H+ [mitochondria] + histidine [mitochondria]. MAR06325, encoded by SLC25A2. Closed in the default model.
- histidine [mitochondria] + H+ [inner mitochondria] -> H+ [mitochondria] + histidine [cytosol]. MAR06326, encoded by SLC25A2. PMID 14598172, 8132483. Closed in the default model.
- chloride [extracellular] + histidine [extracellular] + 2 Na+ [extracellular] -> chloride [cytosol] + histidine [cytosol] + 2 Na+ [cytosol]. MAR09593, encoded by SLC6A9 or SLC6A14.
- glutamine [extracellular] + H+ [cytosol] + Na+ [extracellular] -> glutamine [cytosol] + H+ [extracellular] + Na+ [cytosol]. MAR06380, encoded by SLC38A5 or SLC38A1 or SLC38A2 or SLC38A4 or SLC6A14. PMID 12845534. Closed in the default model.
- D-serine [cytosol] + glutamine [extracellular] -> D-serine [extracellular] + glutamine [cytosol]. MAR08733, encoded by SLC7A10 and SLC3A2. Closed in the default model.
- D-serine [extracellular] -> D-serine [cytosol]. MAR09191, encoded by SLC7A10 and SLC3A2. Closed in the default model.
- D-serine [cytosol] + glycine [extracellular] -> D-serine [extracellular] + glycine [cytosol]. MAR08734, encoded by SLC7A10 and SLC3A2. Closed in the default model.
- chloride [extracellular] + glutamine [extracellular] + 2 Na+ [extracellular] -> chloride [cytosol] + glutamine [cytosol] + 2 Na+ [cytosol]. Transport of L-Glutamine by Atb0 Transporter, encoded by SLC6A14. PMID 18195088. Closed in the default model.
- chloride [extracellular] + glutamine [extracellular] + Na+ [extracellular] -> chloride [cytosol] + glutamine [cytosol] + Na+ [cytosol]. Glutamine Transport by B0At3, encoded by CLTRN and SLC6A18. Closed in the default model.
- glycine [extracellular] + H+ [cytosol] + Na+ [extracellular] -> glycine [cytosol] + H+ [extracellular] + Na+ [cytosol]. MAR09606, encoded by SLC38A5.
- chloride [extracellular] + glycine [extracellular] + Na+ [extracellular] -> chloride [cytosol] + glycine [cytosol] + Na+ [cytosol]. MAR09616, encoded by SLC6A5 or SLC6A9.
- putrescine [extracellular] <-> putrescine [cytosol]. Diffusion of Putriscine into the Endothelial Cells, no gene assigned. PMID 9505881, 11564949.
- putrescine [cytosol] <-> putrescine [mitochondria]. MAR04959, no gene assigned. PMID 1526979.
- alanine [extracellular] + Na+ [extracellular] + trans-4-hydroxy-L-proline [cytosol] -> alanine [cytosol] + Na+ [cytosol] + trans-4-hydroxy-L-proline [extracellular]. Transport of Hydroxy-Proline, encoded by SLC1A4. PMID 14502423, 17475673.
- chloride [extracellular] + 2 Na+ [extracellular] + trans-4-hydroxy-L-proline [extracellular] -> chloride [cytosol] + 2 Na+ [cytosol] + trans-4-hydroxy-L-proline [cytosol]. Transport of L-Oh-Proline by the Apical Imino Amino Acid Transporters in Kidney And Intestine, encoded by CLTRN and SLC6A20. PMID 19657969, 15632147, 18195088, 18400692, 19184091.
- trans-4-hydroxy-L-proline [extracellular] <-> trans-4-hydroxy-L-proline [mitochondria]. Transport of Trans-4-Hydroxy-L-Proline, no gene assigned.
- alanine [extracellular] + chloride [extracellular] + Na+ [extracellular] -> alanine [cytosol] + chloride [cytosol] + Na+ [cytosol]. Alanine Transport by B0At3, encoded by CLTRN and SLC6A18. Closed in the default model.
- beta-alanine [extracellular] + chloride [extracellular] + 2 Na+ [extracellular] -> beta-alanine [cytosol] + chloride [cytosol] + 2 Na+ [cytosol]. MAR09601, encoded by SLC6A6 or SLC6A9 or SLC6A14.
- ATP [cytosol] + 3 beta-alanine [cytosol] + H2O [cytosol] -> ADP [cytosol] + 3 beta-alanine [extracellular] + H+ [cytosol] + Pi [cytosol]. MAR07736, encoded by SLC32A1.
- beta-alanine [extracellular] -> beta-alanine [cytosol]. MAR04952, no gene assigned. PMID 10721894, 11787643, 12269802, 12504794, 16955229, 17401668, 18599538, 3132542, 487087, 551321, 6418146, 7731061, 8010975, 8382624, 8654117, 8899554, 911815, 917262. Closed in the default model.
- beta-alanine [cytosol] <-> beta-alanine [mitochondria]. MAR04953, no gene assigned. PMID 10721894, 11787643, 12269802, 12504794, 16955229, 17401668, 18599538, 3132542, 487087, 551321, 6418146, 7731061, 8010975, 8382624, 8654117, 8899554, 911815, 917262.
- ATP [cytosol] + beta-alanine [cytosol] + H2O [cytosol] -> ADP [cytosol] + beta-alanine [extracellular] + H+ [cytosol] + Pi [cytosol]. B-Alanine Secretion via Secretory Vesicle (ATP Driven) (EC 2.3.1.65), encoded by SLC32A1. PMID 12750892, 15383652. Closed in the default model.
- beta-alanine [extracellular] + 2 chloride [extracellular] + 3 Na+ [extracellular] -> beta-alanine [cytosol] + 2 chloride [cytosol] + 3 Na+ [cytosol]. MAR09602, encoded by SLC6A12. Closed in the default model.
- beta-alanine [extracellular] + H+ [extracellular] -> beta-alanine [cytosol] + H+ [cytosol]. Transport of Beta Alanine by Pat1 in Renal And Intestinal Cells, encoded by SLC36A1. PMID 17123464, 18400692, 11390972, 15345686, 18195088.
- betaine [extracellular] + 2 chloride [extracellular] + 3 Na+ [extracellular] -> betaine [cytosol] + 2 chloride [cytosol] + 3 Na+ [cytosol]. MAR09603, encoded by SLC6A12. Closed in the default model.
- 4-aminobutyrate [extracellular] + chloride [extracellular] + 2 Na+ [extracellular] -> 4-aminobutyrate [cytosol] + chloride [cytosol] + 2 Na+ [cytosol]. MAR09613, encoded by SLC6A13 or SLC6A11 or SLC6A1. Closed in the default model.
- chloride [extracellular] + choline [extracellular] + Na+ [extracellular] -> chloride [cytosol] + choline [cytosol] + Na+ [cytosol]. MAR09620, encoded by SLC5A7. Closed in the default model.
- choline [cytosol] <-> choline [extracellular]. MAR04954, encoded by SLC44A1 or SLC22A2 or SLC44A2 or SLC44A5 or SLC44A3 or SLC22A1 or SLC22A5 or SLC44A4. PMID 16636297, 18632827, 8707261.
- choline [extracellular] + Na+ [extracellular] -> choline [cytosol] + Na+ [cytosol]. MAR07734, encoded by SLC5A7. Closed in the default model.